One subsystem of Lactobacillus coryniformis subsp coryniformis KCTC 3167 (ModelSEED/AGORA2_models), a genome-scale metabolic model of Loigolactobacillus coryniformis: 5 reactions and 5 genes.
The model file names no subsystems; reactions are grouped by the subsystem or pathway that their identifiers have in BiGG, VMH, KEGG or MetaCyc, so a group may be only a fragment of its pathway.

- L-aspartate + ATP => 4-Phospho-L-aspartate + ADP in the cytoplasm. aspartate kinase, irreversible, encoded by LACCS_RS0102935.
- H+ + 3-hydroxypyruvate + NADH <=> D-glycerate + NAD+ in the cytoplasm. glycerate dehydrogenase (EC 1.1.1.29), encoded by LACCS_RS15075. MetaNetX MNXR2769.
- H+ + 3-hydroxypyruvate + NADPH <=> D-glycerate + NADP+ in the cytoplasm. Glycerate dehydrogenase (NADP) (EC 1.1.1.79, 1.1.1.81), encoded by LACCS_RS15075. MetaNetX MNXR3016.
- L-homoserine + NAD+ <=> L-Aspartate 4-semialdehyde + H+ + NADH in the cytoplasm. homoserine dehydrogenase (NADH) (EC 1.1.1.3), encoded by LACCS_RS0101220. MetaNetX MNXR3044.
- 3-Phospho-D-glycerate + NAD+ <=> 3-phosphonatooxypyruvate(3-) + H+ + NADH in the cytoplasm. 3-Phospho-D-glycerateNAD+ 2-oxidoreductase (EC 1.1.1.95), encoded by LACCS_RS0107825 or LACCS_RS0113325. MetaNetX MNXR4184.

Genes: LACCS_RS0102935, LACCS_RS15075, LACCS_RS0101220, LACCS_RS0107825, LACCS_RS0113325

Subsystem: Glycine, serine, alanine, and threonine metabolism